One subsystem of blankName (saracardoso/Metabolic_Models), a genome-scale metabolic model of Homo sapiens: 27 reactions and 12 genes.

reaction | equation | compartment | EC | gene rule | PMID
MAR04160 | GTP + H2O -> 6-[(1S,2R)-1,2-dihydroxy-3-triphosphooxypropyl]-7,8-dihydropterin + formate + H+ | cytosol | 3.5.4.16 | GCH1 | 10727395
MAR04163 | 6-[(1S,2R)-1,2-dihydroxy-3-triphosphooxypropyl]-7,8-dihydropterin -> 6-pyruvoyltetrahydropterin + triphosphate | cytosol | 4.2.3.12 | PTS | 7493990
MAR04165 | 6-pyruvoyltetrahydropterin + 2 H+ + 2 NADPH <-> 2 NADP+ + tetrahydrobiopterin | cytosol | 1.1.1.153 | SPR | -
MAR04523 | dihydrobiopterin + H+ + NADPH <-> NADP+ + tetrahydrobiopterin | cytosol | 1.5.1.34 | QDPR | 7317032
L-Tryptophan, Tetrahydrobiopterin:Oxygen Oxidoreductase (5-Hydroxylating) | O2 + tetrahydrobiopterin + tryptophan -> 5-hydroxy-L-tryptophan + dihydrobiopterin + H2O | cytosol | 1.14.16.4 | TPH1 or TPH2 | - Closed in the default model.
MAR08740 | 5-methyl-THF + dihydrobiopterin -> 5,10-methylene-THF + H+ + tetrahydrobiopterin | cytosol | - | - | - Closed in the default model.
MAR04166 | 6-pyruvoyltetrahydropterin + H+ + NADPH -> 6-lactoyl-5,6,7,8-tetrahydropterin + NADP+ | cytosol | 1.1.1.153, 1.1.1.220 | SPR | 1883349, 2511841 Closed in the default model.
MAR04167 | 6-lactoyl-5,6,7,8-tetrahydropterin + H+ + NADPH -> NADP+ + tetrahydrobiopterin | cytosol | 1.1.1.153 | SPR | 1883349 Closed in the default model.
MAR04816 | 6-[(1S,2R)-1,2-dihydroxy-3-triphosphooxypropyl]-7,8-dihydropterin + 3 H2O -> dihydroneopterin + 2 H+ + 3 Pi | cytosol | 3.1.3.1 | ALPL or ALPP or ALPG or ALPI | 1730777 Closed in the default model.
MAR04817 | 2,5-diamino-6-(5-triphosphoryl-3,4-trihydroxy-2-oxopentyl)-amino-4-oxopyrimidine <-> 6-[(1S,2R)-1,2-dihydroxy-3-triphosphooxypropyl]-7,8-dihydropterin + H2O | cytosol | 3.5.4.16 | GCH1 | 10727395
MAR04833 | 2,5-diaminopyrimidine nucleoside triphosphate + formate + H+ <-> formamidopyrimidine nucleoside triphosphate + H2O | cytosol | 3.5.4.16 | GCH1 | 10727395
MAR04162 | GTP + H2O -> 6-[(1S,2R)-1,2-dihydroxy-3-triphosphooxypropyl]-7,8-dihydropterin + formate + H+ | nucleus | 3.5.4.16 | GCH1 | 10727395
MAR04818 | 2,5-diamino-6-(5-triphosphoryl-3,4-trihydroxy-2-oxopentyl)-amino-4-oxopyrimidine <-> 6-[(1S,2R)-1,2-dihydroxy-3-triphosphooxypropyl]-7,8-dihydropterin + H2O | nucleus | 3.5.4.16 | GCH1 | 10727395
MAR08738 | 6-[(1S,2R)-1,2-dihydroxy-3-triphosphooxypropyl]-7,8-dihydropterin -> 6-pyruvoyltetrahydropterin + triphosphate | nucleus | 4.2.3.12 | PTS | -
MAR08739 | 6-pyruvoyltetrahydropterin + 2 H+ + 2 NADPH -> 2 NADP+ + tetrahydrobiopterin | nucleus | 1.1.1.153 | SPR | -
MAR04834 | 2,5-diaminopyrimidine nucleoside triphosphate + formate + H+ <-> formamidopyrimidine nucleoside triphosphate + H2O | nucleus | 3.5.4.16 | GCH1 | 10727395
MAR04169 | GTP + H2O -> formamidopyrimidine nucleoside triphosphate | cytosol | 3.5.4.16 | GCH1 | 10727395
MAR04170 | GTP + H2O -> formamidopyrimidine nucleoside triphosphate | nucleus | 3.5.4.16 | GCH1 | 10727395
MAR04539 | 4alpha-hydroxytetrahydrobiopterin <-> H2O + O2-4a-cyclic-tetrahydrobiopterin | cytosol | 4.2.1.96 | PCBD2 or PCBD1 | 10727395, 8921004, 10727395, 10727395, 10727395
MAR04541 | O2-4a-cyclic-tetrahydrobiopterin <-> quinonoid dihydrobiopterin | cytosol | 4.2.1.96 | PCBD2 or PCBD1 | -
MAR04543 | 4alpha-hydroxytetrahydrobiopterin <-> H2O + quinonoid dihydrobiopterin | cytosol | 4.2.1.96 | PCBD2 or PCBD1 | 1988938, 1355046, 10727395
MAR04540 | 4alpha-hydroxytetrahydrobiopterin <-> H2O + O2-4a-cyclic-tetrahydrobiopterin | nucleus | 4.2.1.96 | PCBD2 or PCBD1 | 10727395, 8921004, 10727395, 10727395, 10727395
MAR04542 | O2-4a-cyclic-tetrahydrobiopterin <-> quinonoid dihydrobiopterin | nucleus | 4.2.1.96 | PCBD2 or PCBD1 | 8921004
MAR04544 | 4alpha-hydroxytetrahydrobiopterin <-> H2O + quinonoid dihydrobiopterin | nucleus | 4.2.1.96 | PCBD2 or PCBD1 | 1988938, 1355046, 10727395
MAR04835 | 2,5-diamino-6-(5-triphosphoryl-3,4-trihydroxy-2-oxopentyl)-amino-4-oxopyrimidine <-> 2,5-diaminopyrimidine nucleoside triphosphate | cytosol | 3.5.4.16 | GCH1 | 10727395
MAR04836 | 2,5-diamino-6-(5-triphosphoryl-3,4-trihydroxy-2-oxopentyl)-amino-4-oxopyrimidine <-> 2,5-diaminopyrimidine nucleoside triphosphate | nucleus | 3.5.4.16 | GCH1 | 10727395
MAR08538 | 4alpha-hydroxytetrahydrobiopterin -> dihydrobiopterin + H2O | cytosol | 4.2.1.96 | PCBD2 or PCBD1 | -

Genes: GCH1, PTS, SPR, QDPR, PCBD2, PCBD1, ALPL, ALPP, ALPG, ALPI, TPH1, TPH2

Subsystem: Biopterin metabolism